One subsystem of Path2Models BMID000000140404, a genome-scale metabolic model of Rattus norvegicus: 3 reactions and 1 gene.
The model assigns no subsystems; reactions are grouped by the KEGG pathway of their KEGG reaction, so a group may be only a fragment of its pathway. Arrows are two-way because the pipeline did not curate directions.

reaction | equation | compartment | EC | gene rule | PMID
D-Ornithine:oxygen oxidoreductase (deaminating) | NH4(+) + 5-amino-2-oxopentanoic acid zwitterion + hydrogen peroxide ⇌ D-ornithinium(1+) + H2O + dioxygen | intracellular | 1.4.3.3 | Dao | -
D-Arginine:oxygen oxidoreductase (deaminating) | D-argininium(1+) + H2O + dioxygen ⇌ 5-guanidino-2-oxopentanoate + NH4(+) + hydrogen peroxide | intracellular | 1.4.3.3 | Dao | -
D-Ornithine:2-oxoglutarate aminotransferase | D-ornithinium(1+) + a 2-oxocarboxylate ⇌ 5-amino-2-oxopentanoic acid zwitterion + a D-amino acid | intracellular | 2.6.1.21 | Dao | -

Subsystem: D-Arginine and D-ornithine metabolism